Polyketide sugar unit biosynthesis in Streptococcus pyogenes serotype M6 (strain ATCC BAA-946 / MGAS10394)
Subsystem of Path2Models BMID000000141101, a genome-scale metabolic model of Streptococcus pyogenes serotype M6 (strain ATCC BAA-946 / MGAS10394). It holds 4 reactions and 8 genes.
The model assigns no subsystems; reactions are grouped by the KEGG pathway of their KEGG reaction, so a group may be only a fragment of its pathway. Arrows are two-way because the pipeline did not curate directions.

1. dTDP-6-deoxy-L-talose:NADP+ 4-oxidoreductase, EC 1.1.1.133, 1.1.1.134
   H(+) + dTDP-4-dehydro-6-deoxy-L-mannose(2-) + NADPH <=> NADP(+) + dTDP-6-deoxy-beta-L-mannose  (intracellular)
   Genes: M6_Spy0619 or MetaCyc_GHNO_676_MONOMER

2. dTDP-4-dehydro-6-deoxy-D-glucose 3,5-epimerase, EC 5.1.3.13
   dTDP-4-dehydro-6-deoxy-L-mannose(2-) <=> dTDP-4-dehydro-6-deoxy-alpha-D-glucose  (intracellular)
   Genes: M6_Spy0761 or MetaCyc_GHNO_821_MONOMER

3. dTDPglucose 4,6-hydro-lyase, EC 4.2.1.46
   H2O + dTDP-4-dehydro-6-deoxy-alpha-D-glucose <=> dTDP-alpha-D-glucose  (intracellular)
   Genes: M6_Spy0762 or MetaCyc_GHNO_822_MONOMER

4. dTTP:alpha-D-glucose-1-phosphate thymidylyltransferase, EC 2.7.7.24, 2.7.7.33
   H(+) + diphosphate(3-) + dTDP-alpha-D-glucose <=> H(+) + dTTP(3-) + alpha-D-glucose 1-phosphate(2-)  (intracellular)
   Genes: M6_Spy0760 or MetaCyc_GHNO_820_MONOMER